One subsystem of PlantCoreMetabolism v1.3.0 (NAMlab/PlantEd), a genome-scale metabolic model of an organism or community that the file does not name: 24 reactions.

1. ASPARTATEKIN-RXN:Aspartate kinase, EC 2.7.2.4
   0.1 H+ + L-ASPARTATE + ATP → L-BETA-ASPARTYL-P + ADP  (plastid)

2. ASPARTATE-SEMIALDEHYDE-DEHYDROGENASE-RXN:Aspartate-semialdehyde dehydrogenase, EC 1.2.1.11
   L-BETA-ASPARTYL-P + H+ + NADPH → L-ASPARTATE-SEMIALDEHYDE + Pi + NADP  (plastid)

3. DIHYDRODIPICSYN-RXN:dihydrodipicolinate synthase, EC 4.2.1.52
   PYRUVATE + L-ASPARTATE-SEMIALDEHYDE → 2-3-DIHYDRODIPICOLINATE + H+ + 2 H2O  (plastid)

4. DIHYDROPICRED-RXN:Dihydrodipicolinate reductase, EC 1.3.1.26
   2-3-DIHYDRODIPICOLINATE + H+ + NADPH → NADP + DELTA1-PIPERIDEINE-2-6-DICARBOXYLATE  (plastid)

5. RXN-7737:NIL, EC 2.6.1.-
   DELTA1-PIPERIDEINE-2-6-DICARBOXYLATE + H+ + H2O + GLT → LL-DIAMINOPIMELATE + 2-KETOGLUTARATE  (plastid)

6. DIAMINOPIMEPIM-RXN:Diaminopimelate epimerase, EC 5.1.1.7
   LL-DIAMINOPIMELATE → MESO-DIAMINOPIMELATE  (plastid)

7. DIAMINOPIMDECARB-RXN:Diaminopimelate decarboxylase, EC 4.1.1.20
   H+ + MESO-DIAMINOPIMELATE → LYS + CARBON-DIOXIDE  (plastid)

8. DIHYDROPICRED-RXN:Dihydrodipicolinate reductase, EC 1.3.1.26
   H+ + NADH + 2-3-DIHYDRODIPICOLINATE → DELTA1-PIPERIDEINE-2-6-DICARBOXYLATE + NAD  (plastid)

9. ASPARTATEKIN-RXN:Aspartate kinase, EC 2.7.2.4
   L-ASPARTATE + 0.1 H+ + ATP → L-BETA-ASPARTYL-P + ADP  (plastid)

10. ASPARTATE-SEMIALDEHYDE-DEHYDROGENASE-RXN:Aspartate-semialdehyde dehydrogenase, EC 1.2.1.11
   L-BETA-ASPARTYL-P + H+ + NADPH → L-ASPARTATE-SEMIALDEHYDE + Pi + NADP  (plastid)

11. DIHYDRODIPICSYN-RXN:dihydrodipicolinate synthase, EC 4.2.1.52
   PYRUVATE + L-ASPARTATE-SEMIALDEHYDE → 2-3-DIHYDRODIPICOLINATE + H+ + 2 H2O  (plastid)

12. DIHYDROPICRED-RXN:Dihydrodipicolinate reductase, EC 1.3.1.26
   2-3-DIHYDRODIPICOLINATE + H+ + NADPH → DELTA1-PIPERIDEINE-2-6-DICARBOXYLATE + NADP  (plastid)

13. RXN-7737:NIL, EC 2.6.1.-
   DELTA1-PIPERIDEINE-2-6-DICARBOXYLATE + H+ + H2O + GLT → LL-DIAMINOPIMELATE + 2-KETOGLUTARATE  (plastid)

14. DIAMINOPIMEPIM-RXN:Diaminopimelate epimerase, EC 5.1.1.7
   LL-DIAMINOPIMELATE → MESO-DIAMINOPIMELATE  (plastid)

15. DIAMINOPIMDECARB-RXN:Diaminopimelate decarboxylase, EC 4.1.1.20
   MESO-DIAMINOPIMELATE + H+ → LYS + CARBON-DIOXIDE  (plastid)

16. DIHYDROPICRED-RXN:Dihydrodipicolinate reductase, EC 1.3.1.26
   H+ + NADH + 2-3-DIHYDRODIPICOLINATE → DELTA1-PIPERIDEINE-2-6-DICARBOXYLATE + NAD  (plastid)

17. ASPARTATEKIN-RXN:Aspartate kinase, EC 2.7.2.4
   L-ASPARTATE + 0.1 H+ + ATP → L-BETA-ASPARTYL-P + ADP  (plastid)

18. ASPARTATE-SEMIALDEHYDE-DEHYDROGENASE-RXN:Aspartate-semialdehyde dehydrogenase, EC 1.2.1.11
   L-BETA-ASPARTYL-P + H+ + NADPH → L-ASPARTATE-SEMIALDEHYDE + Pi + NADP  (plastid)

19. DIHYDRODIPICSYN-RXN:dihydrodipicolinate synthase, EC 4.2.1.52
   PYRUVATE + L-ASPARTATE-SEMIALDEHYDE → 2-3-DIHYDRODIPICOLINATE + H+ + 2 H2O  (plastid)

20. DIHYDROPICRED-RXN:Dihydrodipicolinate reductase, EC 1.3.1.26
   2-3-DIHYDRODIPICOLINATE + H+ + NADPH → DELTA1-PIPERIDEINE-2-6-DICARBOXYLATE + NADP  (plastid)

21. RXN-7737:NIL, EC 2.6.1.-
   DELTA1-PIPERIDEINE-2-6-DICARBOXYLATE + H+ + H2O + GLT → LL-DIAMINOPIMELATE + 2-KETOGLUTARATE  (plastid)

22. DIAMINOPIMEPIM-RXN:Diaminopimelate epimerase, EC 5.1.1.7
   LL-DIAMINOPIMELATE → MESO-DIAMINOPIMELATE  (plastid)

23. DIAMINOPIMDECARB-RXN:Diaminopimelate decarboxylase, EC 4.1.1.20
   MESO-DIAMINOPIMELATE + H+ → LYS + CARBON-DIOXIDE  (plastid)

24. DIHYDROPICRED-RXN:Dihydrodipicolinate reductase, EC 1.3.1.26
   H+ + NADH + 2-3-DIHYDRODIPICOLINATE → DELTA1-PIPERIDEINE-2-6-DICARBOXYLATE + NAD  (plastid)

Subsystem: lysinebiosynthesisVI